Cardiolipin Biosynthesis CL(18:2(9Z,12Z)/16:1(9Z)/20:4(5Z,8Z,11Z,14Z)/14:0) (SMP0657045)

Organism: Rattus norvegicus
Category: Metabolite Pathway / Metabolic
Propagated by homology from SMP0217144

Description:
Cardiolipin (CL) is an important component of the inner mitochondrial membrane where it constitutes about 20% of the total lipid composition. It is essential for the optimal function of numerous enzymes that are involved in mitochondrial energy metabolism (Wikipedia). Cardiolipin biosynthesis occurs mainly in the mitochondria, but there also exists an alternative synthesis route for CDP-diacylglycerol that takes place in the endoplasmic reticulum. This second route may supplement this pathway. All membrane-localized enzymes are coloured dark green in the image. First, dihydroxyacetone phosphate (or glycerone phosphate) from glycolysis is used by the cytosolic enzyme glycerol-3-phosphate dehydrogenase [NAD(+)] to synthesize sn-glycerol 3-phosphate. Second, the mitochondrial outer membrane enzyme glycerol-3-phosphate acyltransferase esterifies an acyl-group to the sn-1 position of sn-glycerol 3-phosphate to form 1-acyl-sn-glycerol 3-phosphate (lysophosphatidic acid or LPA). Third, the enzyme 1-acyl-sn-glycerol-3-phosphate acyltransferase converts LPA into phosphatidic acid (PA or 1,2-diacyl-sn-glycerol 3-phosphate) by esterifying an acyl-group to the sn-2 position of the glycerol backbone. PA is then transferred to the inner mitochondrial membrane to continue cardiolipin synthesis. Fourth, magnesium-dependent phosphatidate cytidylyltransferase catalyzes the conversion of PA into CDP-diacylglycerol. Fifth, CDP-diacylglycerol--glycerol-3-phosphate 3-phosphatidyltransferase synthesizes phosphatidylglycerophosphate (PGP). Sixth, phosphatidylglycerophosphatase and protein-tyrosine phosphatase dephosphorylates PGP to form phosphatidylglycerol (PG). Last, cardiolipin synthase catalyzes the synthesis of cardiolipin by transferring a phosphatidyl group from a second CDP-diacylglycerol to PG. It requires a divalent metal cation cofactor.

References:
PMID 15057822, PMID 22673903, PMID 15489334, PMID 15632090